Cardiolipin Biosynthesis CL(16:0/17:0/i-17:0/i-17:0) (SMP0223927)

Organism: Homo sapiens
Category: Metabolite Pathway / Metabolic

Description:
Cardiolipin (CL) is an important component of the inner mitochondrial membrane where it constitutes about 20% of the total lipid composition. It is essential for the optimal function of numerous enzymes that are involved in mitochondrial energy metabolism (Wikipedia). Cardiolipin biosynthesis occurs mainly in the mitochondria, but there also exists an alternative synthesis route for CDP-diacylglycerol that takes place in the endoplasmic reticulum. This second route may supplement this pathway. All membrane-localized enzymes are coloured dark green in the image. First, dihydroxyacetone phosphate (or glycerone phosphate) from glycolysis is used by the cytosolic enzyme glycerol-3-phosphate dehydrogenase [NAD(+)] to synthesize sn-glycerol 3-phosphate. Second, the mitochondrial outer membrane enzyme glycerol-3-phosphate acyltransferase esterifies an acyl-group to the sn-1 position of sn-glycerol 3-phosphate to form 1-acyl-sn-glycerol 3-phosphate (lysophosphatidic acid or LPA). Third, the enzyme 1-acyl-sn-glycerol-3-phosphate acyltransferase converts LPA into phosphatidic acid (PA or 1,2-diacyl-sn-glycerol 3-phosphate) by esterifying an acyl-group to the sn-2 position of the glycerol backbone. PA is then transferred to the inner mitochondrial membrane to continue cardiolipin synthesis. Fourth, magnesium-dependent phosphatidate cytidylyltransferase catalyzes the conversion of PA into CDP-diacylglycerol. Fifth, CDP-diacylglycerol--glycerol-3-phosphate 3-phosphatidyltransferase synthesizes phosphatidylglycerophosphate (PGP). Sixth, phosphatidylglycerophosphatase and protein-tyrosine phosphatase dephosphorylates PGP to form phosphatidylglycerol (PG). Last, cardiolipin synthase catalyzes the synthesis of cardiolipin by transferring a phosphatidyl group from a second CDP-diacylglycerol to PG. It requires a divalent metal cation cofactor.

Proteins:
Glycerol-3-phosphate dehydrogenase [NAD(+)], cytoplasmic (GPD1, P21695); 1-Acyl-sn-glycerol-3-phosphate acyltransferase epsilon (AGPAT5, Q9NUQ2); Phosphatidate cytidylyltransferase 2 (CDS2, O95674); CDP-diacylglycerol--glycerol-3-phosphate 3-phosphatidyltransferase, mitochondrial (PGS1, Q32NB8); Phosphatidylglycerophosphatase and protein-tyrosine phosphatase 1 (PTPMT1, Q8WUK0); Cardiolipin synthase (CRLS1, Q9UJA2); Glycerol-3-phosphate acyltransferase

Genes in the diagram:
GPAM

Metabolites:
CDP-DG(i-17:0/i-17:0); Coenzyme A; Cytidine monophosphate; Cytidine triphosphate; Dihydroxyacetone phosphate; Glycerol 3-phosphate; Heptadecanoyl-CoA; Hydrogen Ion; LysoPA(16:0/0:0); NAD; NADH; PG(16:0/16:0); PGP(16:0/17:0); Phosphate; Pyrophosphate; Water

Reactions among these elements:
1. Dihydroxyacetone phosphate + NADH => Glycerol 3-phosphate + NAD; catalyst: Glycerol-3-phosphate dehydrogenase [NAD(+)], cytoplasmic (GPD1)

References:
PMID 16678169, PMID 21173190, PMID 22409430, PMID 18238778, PMID 24549054, PMID 7772607, PMID 14702039, PMID 17974005